Cardiolipin Biosynthesis CL(20:4(5Z,8Z,11Z,14Z)/20:2(11Z,14Z)/18:4(6Z,9Z,12Z,15Z)/20:3(11Z,14Z,17Z)) (SMP0247068)

Organism: Homo sapiens
Category: Metabolite Pathway / Metabolic

Description
Cardiolipin (CL) is an important component of the inner mitochondrial membrane where it constitutes about 20% of the total lipid composition. It is essential for the optimal function of numerous enzymes that are involved in mitochondrial energy metabolism (Wikipedia). Cardiolipin biosynthesis occurs mainly in the mitochondria, but there also exists an alternative synthesis route for CDP-diacylglycerol that takes place in the endoplasmic reticulum. This second route may supplement this pathway. All membrane-localized enzymes are coloured dark green in the image. First, dihydroxyacetone phosphate (or glycerone phosphate) from glycolysis is used by the cytosolic enzyme glycerol-3-phosphate dehydrogenase [NAD(+)] to synthesize sn-glycerol 3-phosphate. Second, the mitochondrial outer membrane enzyme glycerol-3-phosphate acyltransferase esterifies an acyl-group to the sn-1 position of sn-glycerol 3-phosphate to form 1-acyl-sn-glycerol 3-phosphate (lysophosphatidic acid or LPA). Third, the enzyme 1-acyl-sn-glycerol-3-phosphate acyltransferase converts LPA into phosphatidic acid (PA or 1,2-diacyl-sn-glycerol 3-phosphate) by esterifying an acyl-group to the sn-2 position of the glycerol backbone. PA is then transferred to the inner mitochondrial membrane to continue cardiolipin synthesis. Fourth, magnesium-dependent phosphatidate cytidylyltransferase catalyzes the conversion of PA into CDP-diacylglycerol. Fifth, CDP-diacylglycerol--glycerol-3-phosphate 3-phosphatidyltransferase synthesizes phosphatidylglycerophosphate (PGP). Sixth, phosphatidylglycerophosphatase and protein-tyrosine phosphatase dephosphorylates PGP to form phosphatidylglycerol (PG). Last, cardiolipin synthase catalyzes the synthesis of cardiolipin by transferring a phosphatidyl group from a second CDP-diacylglycerol to PG. It requires a divalent metal cation cofactor.

Proteins
Glycerol-3-phosphate dehydrogenase [NAD(+)], cytoplasmic (GPD1, P21695); 1-Acyl-sn-glycerol-3-phosphate acyltransferase epsilon (AGPAT5, Q9NUQ2); Phosphatidate cytidylyltransferase 2 (CDS2, O95674); CDP-diacylglycerol--glycerol-3-phosphate 3-phosphatidyltransferase, mitochondrial (PGS1, Q32NB8); Phosphatidylglycerophosphatase and protein-tyrosine phosphatase 1 (PTPMT1, Q8WUK0); Cardiolipin synthase (CRLS1, Q9UJA2); Glycerol-3-phosphate acyltransferase

Genes in the diagram
GPAM

Metabolites
Arachidonyl-CoA; CDP-DG(20:4(5Z,8Z,11Z,14Z)/20:2(11Z,14Z)); Coenzyme A; Cytidine monophosphate; Cytidine triphosphate; Dihydroxyacetone phosphate; Eicosadienoyl-CoA; Glycerol 3-phosphate; Hydrogen Ion; LysoPA(20:4(5Z,8Z,11Z,14Z)/0:0); NAD; NADH; PA(20:4(5Z,8Z,11Z,14Z)/20:2(11Z,14Z)); PG(16:0/16:0); PGP(20:4(5Z,8Z,11Z,14Z)/20:2(11Z,14Z)); Phosphate; Pyrophosphate; Water

Reactions among these elements
1. Dihydroxyacetone phosphate + NADH => Glycerol 3-phosphate + NAD; enzyme: Glycerol-3-phosphate dehydrogenase [NAD(+)], cytoplasmic (GPD1)
2. Arachidonyl-CoA + Glycerol 3-phosphate => Coenzyme A + LysoPA(20:4(5Z,8Z,11Z,14Z)/0:0); enzyme: Glycerol-3-phosphate acyltransferase (GPAM)
3. LysoPA(20:4(5Z,8Z,11Z,14Z)/0:0) + Eicosadienoyl-CoA => PA(20:4(5Z,8Z,11Z,14Z)/20:2(11Z,14Z)) + Coenzyme A; enzyme: 1-Acyl-sn-glycerol-3-phosphate acyltransferase epsilon (AGPAT5)
4. Cytidine triphosphate + PA(20:4(5Z,8Z,11Z,14Z)/20:2(11Z,14Z)) => Pyrophosphate + CDP-DG(20:4(5Z,8Z,11Z,14Z)/20:2(11Z,14Z)); enzyme: Phosphatidate cytidylyltransferase 2 (CDS2)
5. CDP-DG(20:4(5Z,8Z,11Z,14Z)/20:2(11Z,14Z)) + Glycerol 3-phosphate => PGP(20:4(5Z,8Z,11Z,14Z)/20:2(11Z,14Z)) + Cytidine monophosphate; enzyme: CDP-diacylglycerol--glycerol-3-phosphate 3-phosphatidyltransferase, mitochondrial (PGS1)

References
PMID 16678169, PMID 21173190, PMID 22409430, PMID 18238778, PMID 24549054, PMID 7772607, PMID 14702039, PMID 17974005